HepG2model_modified (SysBioChalmers/EnzymeConstrained_humanModels): Purine metabolism
Organism: an organism or community that the file does not name
82 reactions and 83 genes.

1. HMR_3998, EC 3.6.1.5, 3.6.1.6
   ADP + H2O => AMP + Pi  (cytosol)
   Genes: ENTPD2 or ENTPD1 or CANT1 or ENTPD5 or ENTPD4 or ENTPD6

2. HMR_4000, EC 4.6.1.1, 4.6.1.2
   ATP => cAMP + PPi  (cytosol)
   Genes: ADCY7 or NPR2 or ADCY9 or ADCY6

3. HMR_4014, EC 3.1.4.17
   cAMP + H2O => AMP  (cytosol)
   Genes: PDE4A or PDE8A or PDE4D or PDE11A or IL18BP or PDE5A or PDE3B or PDE6D or PDE9A or PDE6G or PDE7A

4. HMR_4002, EC 2.7.4.3
   2 ADP <=> AMP + ATP  (cytosol)
   Genes: AK2 or TAF9 or AK1 or AK3 or AKD1 or AK4

5. HMR_4004, EC 2.7.4.3
   2 ADP <=> AMP + ATP  (mitochondria)
   Genes: AK2 or TAF9 or AK1 or AK3 or AKD1 or AK4

6. HMR_4010, EC 3.1.3.5
   AMP + H2O => adenosine + Pi  (cytosol)
   Genes: NT5C2 or NT5C3 or NT5C or NT5E or NT5C3B or RBAK

7. HMR_4012, EC 2.7.1.20, 2.7.1.74
   adenosine + ATP => ADP + AMP  (cytosol)
   Genes: ADK or DCK

8. HMR_4481, EC 3.5.4.4
   adenosine + H2O => inosine + NH3  (cytosol)
   Genes: ADA

9. HMR_4574, EC 2.4.2.1
   inosine + Pi <=> hypoxanthine + ribose-1-phosphate  (cytosol)
   Genes: PNP

10. HMR_4418, EC 2.4.2.8
   IMP + PPi <=> hypoxanthine + PRPP  (cytosol)
   Genes: HPRT1

11. HMR_4709, EC 2.4.2.1, 2.4.2.4
   2-deoxy-D-ribose-1-phosphate + hypoxanthine <=> deoxyinosine + Pi  (cytosol)
   Genes: TYMP or PNP

12. HMR_4085, EC 2.4.2.7
   AMP + PPi <=> adenine + PRPP  (cytosol)
   Genes: APRT

13. HMR_4695, EC 2.4.2.1, 2.4.2.4
   2-deoxy-D-ribose-1-phosphate + adenine <=> deoxyadenosine + Pi  (cytosol)
   Genes: TYMP or PNP

14. HMR_4694, EC 3.5.4.4
   deoxyadenosine + H2O => deoxyinosine + NH3  (cytosol)
   Genes: ADA

15. HMR_4406, EC 2.4.2.14
   glutamine + H2O + PRPP => 5-phosphoribosylamine + glutamate + PPi  (cytosol)
   Genes: PPAT

16. HMR_4799, EC 6.3.4.13
   5-phosphoribosylamine + ATP + glycine => ADP + GAR + Pi  (cytosol)
   Genes: GART

17. HMR_4452, EC 2.4.2.8
   GMP + PPi <=> guanine + PRPP  (cytosol)
   Genes: HPRT1

18. HMR_4603, EC 2.4.2.1, 2.4.2.4
   2-deoxy-D-ribose-1-phosphate + guanine <=> deoxyguanosine + Pi  (cytosol)
   Genes: TYMP or PNP

19. HMR_4600, EC 2.7.1.113
   ATP + deoxyguanosine => ADP + dGMP  (cytosol)
   Genes: DGUOK

20. HMR_4602, EC 3.1.3.5
   dGMP + H2O => deoxyguanosine + Pi  (cytosol)
   Genes: NT5C2 or NT5C3 or NT5C or NT5E or NT5C3B or RBAK

21. HMR_5353, EC 2.7.4.8
   ADP + dGDP <=> ATP + dGMP  (cytosol)
   Genes: GUK1

22. HMR_4651, EC 2.4.2.15, 2.4.2.1
   guanosine + Pi <=> guanine + ribose-1-phosphate  (cytosol)
   Genes: PNP

23. HMR_4663, EC 2.4.2.1
   Pi + xanthosine <=> ribose-1-phosphate + xanthine  (cytosol)
   Genes: PNP

24. HMR_4081, EC 3.1.3.5
   AMP + H2O => adenosine + Pi  (extracellular)
   Genes: NT5C2 or NT5C3 or NT5C or NT5E or NT5C3B or RBAK

25. HMR_4482, EC 3.5.4.4
   adenosine + H2O => inosine + NH3  (extracellular)
   Genes: ADA

26. HMR_4082, EC 3.1.3.5
   AMP + H2O => adenosine + Pi  (mitochondria)
   Genes: NT5C2 or NT5C3 or NT5C or NT5E or NT5C3B or RBAK

27. HMR_4020, EC 2.7.4.8
   ADP + GDP <=> ATP + GMP  (cytosol)
   Genes: GUK1

28. HMR_4419, EC 1.7.1.7
   GMP + H+ + NADPH => IMP + NADP+ + NH3  (cytosol)
   Genes: GMPR2

29. HMR_4038, EC 3.5.4.10
   FAICAR <=> H2O + IMP  (cytosol)
   Genes: ATIC

30. HMR_4040, EC 1.1.1.205
   H2O + IMP + NAD+ => H+ + NADH + xanthosine-5-phosphate  (cytosol)
   Genes: IMPDH1 or IMPDH2

31. HMR_4046, EC 6.3.5.2
   ATP + glutamine + H2O + xanthosine-5-phosphate => AMP + glutamate + GMP + PPi  (cytosol)
   Genes: GMPS

32. HMR_4449, EC 3.1.3.5
   GMP + H2O => guanosine + Pi  (cytosol)
   Genes: NT5C2 or NT5C3 or NT5C or NT5E or NT5C3B or RBAK

33. HMR_4453, EC 6.3.4.1
   ATP + NH3 + xanthosine-5-phosphate => AMP + GMP + PPi  (cytosol)
   Genes: GMPS

34. HMR_4705, EC 3.1.3.5
   H2O + xanthosine-5-phosphate => Pi + xanthosine  (cytosol)
   Genes: NT5C2 or NT5C3 or NT5C or NT5E or NT5C3B or RBAK

35. HMR_4042, EC 6.3.4.4
   aspartate + GTP + IMP => adenylosuccinate + GDP + Pi  (cytosol)
   Genes: ADSS or ADSSL1

36. HMR_4412, EC 4.3.2.2
   AMP + fumarate <=> adenylosuccinate  (cytosol)
   Genes: TNRC6B or ADSL

37. HMR_4417, EC 3.1.3.5
   H2O + IMP => inosine + Pi  (cytosol)
   Genes: NT5C2 or NT5C3 or NT5C or NT5E or NT5C3B or RBAK

38. HMR_4022, EC 4.6.1.1, 4.6.1.2
   GTP => cGMP + PPi  (cytosol)
   Genes: ADCY7 or NPR2 or ADCY9 or ADCY6

39. HMR_4048, EC 3.1.4.17, 3.1.4.35
   cGMP + H2O => GMP  (cytosol)
   Genes: PDE4A or PDE8A or PDE4D or PDE11A or IL18BP or PDE5A or PDE3B or PDE6D or PDE9A or PDE6G or PDE7A

40. HMR_4080, EC 3.5.4.17, 3.5.4.6
   AMP + H2O => IMP + NH3  (cytosol)
   Genes: AMPD2

41. HMR_4134, EC 3.6.1.5, 3.6.1.6, 3.6.1.42
   GDP + H2O => GMP + Pi  (extracellular)
   Genes: ENTPD2 or ENTPD1 or CANT1 or ENTPD5 or ENTPD4 or ENTPD6

42. HMR_4450, EC 3.1.3.5
   GMP + H2O => guanosine + Pi  (extracellular)
   Genes: NT5C2 or NT5C3 or NT5C or NT5E or NT5C3B or RBAK

43. HMR_4168, EC 3.6.1.19, 3.6.1.8
   GTP + H2O => GMP + PPi  (cytosol)
   Genes: ITPA

44. HMR_4171, EC 2.7.1.40
   GDP + PEP => GTP + pyruvate  (cytosol)
   Genes: PKM or PKLR

45. HMR_4290, EC 3.6.1.5
   H2O + ITP => IDP + Pi  (extracellular)
   Genes: ENTPD1

46. HMR_4486, EC 2.7.1.1
   glucose + ITP => glucose-6-phosphate + IDP  (cytosol)
   Genes: HKDC1 or HK2

47. HMR_4291, EC 2.7.4.6
   ADP + ITP <=> ATP + IDP  (cytosol)
   Genes: NME2 or NME3 or NME4 or NME7 or NME6 or NME1 or NME2

48. HMR_4488, EC 2.7.1.1
   fructose + ITP => fructose-6-phosphate + IDP  (cytosol)
   Genes: HKDC1 or HK2

49. HMR_4492, EC 2.7.1.1
   ITP + mannose => IDP + mannose-6-phosphate  (cytosol)
   Genes: HKDC1 or HK2

50. HMR_4495, EC 2.7.1.1
   glucosamine + ITP => glucosamine-6-phosphate + IDP  (cytosol)
   Genes: HKDC1 or HK2

51. HMR_4611, EC 1.17.4.1
   ATP + thioredoxin => dATP + H2O + oxidized thioredoxin  (cytosol)
   Genes: RRM2B or TXN or RRM1 or RRM2

52. HMR_4487, EC 2.7.1.1
   dATP + glucose => dADP + glucose-6-phosphate  (cytosol)
   Genes: HKDC1 or HK2

53. HMR_4421, EC 2.7.1.40
   dADP + PEP => dATP + pyruvate  (cytosol)
   Genes: PKM or PKLR

54. HMR_4489, EC 2.7.1.1
   dATP + fructose => dADP + fructose-6-phosphate  (cytosol)
   Genes: HKDC1 or HK2

55. HMR_4480, EC 2.7.4.11, 2.7.4.3
   ADP + dADP <=> ATP + dAMP  (cytosol)
   Genes: AK2 or ACADVL or TAF9 or ACOX3 or AK1 or ACADM or AK3 or ACAD8 or AKD1 or AK4 or ACAD9

56. HMR_4632, EC 3.1.3.5
   dAMP + H2O => deoxyadenosine + Pi  (cytosol)
   Genes: NT5C2 or NT5C3 or NT5C or NT5E or NT5C3B or RBAK

57. HMR_4044, EC 2.7.4.6
   ADP + dATP <=> ATP + dADP  (cytosol)
   Genes: NME2 or NME3 or NME4 or NME7 or NME6 or NME1 or NME2

58. HMR_4493, EC 2.7.1.1
   dATP + mannose => dADP + mannose-6-phosphate  (cytosol)
   Genes: HKDC1 or HK2

59. HMR_4496, EC 2.7.1.1
   dATP + glucosamine => dADP + glucosamine-6-phosphate  (cytosol)
   Genes: HKDC1 or HK2

60. HMR_4612, EC 1.17.4.1
   ADP + thioredoxin => dADP + H2O + oxidized thioredoxin  (cytosol)
   Genes: RRM2B or TXN or RRM1 or RRM2

61. HMR_4614, EC 1.17.4.1
   GTP + thioredoxin => dGTP + H2O + oxidized thioredoxin  (cytosol)
   Genes: RRM2B or TXN or RRM1 or RRM2

62. HMR_4570, EC 2.7.4.6
   ADP + dGTP <=> ATP + dGDP  (cytosol)
   Genes: NME2 or NME3 or NME4 or NME7 or NME6 or NME1 or NME2

63. HMR_4573, EC 2.7.1.40
   dGDP + PEP => dGTP + pyruvate  (cytosol)
   Genes: PKM or PKLR

64. HMR_4615, EC 1.17.4.1
   GDP + thioredoxin => dGDP + H2O + oxidized thioredoxin  (cytosol)
   Genes: RRM2B or TXN or RRM1 or RRM2

65. HMR_4617, EC 1.17.4.1
   CTP + thioredoxin => dCTP + H2O + oxidized thioredoxin  (cytosol)
   Genes: RRM2B or TXN or RRM1 or RRM2

66. HMR_4618, EC 1.17.4.1
   thioredoxin + UTP => dUTP + H2O + oxidized thioredoxin  (cytosol)
   Genes: RRM2B or TXN or RRM1 or RRM2

67. HMR_4619, EC 1.17.4.1
   CDP + thioredoxin => dCDP + H2O + oxidized thioredoxin  (cytosol)
   Genes: RRM2B or TXN or RRM1 or RRM2

68. HMR_4621, EC 1.17.4.1
   thioredoxin + UDP => dUDP + H2O + oxidized thioredoxin  (cytosol)
   Genes: RRM2B or TXN or RRM1 or RRM2

69. HMR_4804, EC 4.1.1.21
   5-phosphoribosyl-4-carboxy-5-aminoimidazole <=> AIR + CO2  (cytosol)
   Genes: PAICS

70. HMR_4808, EC 6.3.5.3
   ATP + glutamine + H2O + N-formyl-GAR => 5-phosphoribosylformylglycinamidine + ADP + glutamate + Pi  (cytosol)
   Genes: PFAS

71. HMR_4802, EC 6.3.3.1
   5-phosphoribosylformylglycinamidine + ATP => ADP + AIR + Pi  (cytosol)
   Genes: GART

72. HMR_4810, EC 6.3.2.6
   5-phosphoribosyl-4-carboxy-5-aminoimidazole + aspartate + ATP => ADP + Pi + SAICAR  (cytosol)
   Genes: PAICS

73. HMR_4812, EC 4.3.2.2
   AICAR + fumarate <=> SAICAR  (cytosol)
   Genes: TNRC6B or ADSL

74. HMR_4814, EC 2.1.2.3
   10-formyl-THF + AICAR <=> FAICAR + THF  (cytosol)
   Genes: ATIC

75. HMR_5301, EC 2.7.1.48
   GTP + uridine => GDP + UMP  (cytosol)
   Genes: UCK1 or UCK2 or UCKL1

76. HMR_6602, EC 1.11.1.7
   H2O2 + urate <=> alloxan + urea  (cytosol)
   Genes: PRDX6

77. HMR_6603, EC 1.11.1.7
   H2O2 + urate <=> alloxan + urea  (extracellular)
   Genes: PRDX6

78. HMR_7144, EC 3.6.1.13, 3.6.1.53
   ADP-ribose + H2O => AMP + ribose-5-phosphate  (cytosol)
   Genes: NUDT5 or ADPRM or NUDT9

79. HMR_4016, EC 2.7.4.6
   ADP + GTP <=> ATP + GDP  (cytosol)
   Genes: NME2 or NME3 or NME4 or NME7 or NME6 or NME1 or NME2

80. HMR_4018, EC 2.7.4.6
   ADP + GTP <=> ATP + GDP  (mitochondria)
   Genes: NME2 or NME3 or NME4 or NME7 or NME6 or NME1 or NME2

81. HMR_4420, EC 2.7.4.6
   ADP + dATP => ATP + dADP  (mitochondria)
   Genes: NME2 or NME3 or NME4 or NME7 or NME6 or NME1 or NME2

82. HMR_4572, EC 2.7.4.6
   ADP + dGTP => ATP + dGDP  (mitochondria)
   Genes: NME2 or NME3 or NME4 or NME7 or NME6 or NME1 or NME2

Genes: ENTPD2, ENTPD1, CANT1, ENTPD5, ENTPD4, ENTPD6, ADCY7, NPR2, ADCY9, ADCY6, AK2, TAF9, AK1, AK3, AKD1, AK4, NT5C2, NT5C3, NT5C, NT5E, NT5C3B, RBAK, ADK, DCK, PDE4A, PDE8A, PDE4D, PDE11A, IL18BP, PDE5A, PDE3B, PDE6D, PDE9A, PDE6G, PDE7A, GUK1, ATIC, IMPDH1, IMPDH2, ADSS, ADSSL1, GMPS, AMPD2, APRT, ITPA, PKM, PKLR, PPAT, TNRC6B, ADSL, HPRT1, GMPR2, ACADVL, ACOX3, ACADM, ACAD8, ACAD9, ADA, HKDC1, HK2, PNP, DGUOK, TYMP, RRM2B, TXN, RRM1, RRM2, GART, PAICS, PFAS, UCK1, UCK2, UCKL1, PRDX6, NUDT5, ADPRM, NUDT9, NME2, NME3, NME4, NME7, NME6, NME1